ATP-driven transport in an organism or community that the file does not name
Subsystem of SRR9206247.asm1 (Gibbons-Lab/2021_microbiome_course_data), a genome-scale metabolic model of an organism or community that the file does not name. It holds 10 reactions and 6 genes.
The model file names no subsystems; reactions are grouped by the subsystem or pathway that their identifiers have in BiGG, VMH, KEGG or MetaCyc, so a group may be only a fragment of its pathway.

1. L-arginine transport via ABC system (ARGabc), EC 3.6.3.21
   L-Arginine [extracellular space] + ATP [cytosol] + H2O [cytosol] -> ADP [cytosol] + L-Arginine [cytosol] + H+ [cytosol] + Phosphate [cytosol]
   Genes: k141_117_23 or k141_135_12 or k141_32_17

2. L-asparagine transport via ABC system (ASNabc)
   L-Asparagine [extracellular space] + ATP [cytosol] + H2O [cytosol] -> ADP [cytosol] + L-Asparagine [cytosol] + H+ [cytosol] + Phosphate [cytosol]
   Genes: k141_117_23 or k141_32_17

3. Glycine transport via ABC system (GLYabc)
   ATP [cytosol] + Glycine [extracellular space] + H2O [cytosol] -> ADP [cytosol] + Glycine [cytosol] + H+ [cytosol] + Phosphate [cytosol]
   Genes: k141_117_23 or k141_32_17

4. L-lysine transport via ABC system (LYSabc), EC 3.6.3.21
   ATP [cytosol] + H2O [cytosol] + L-Lysine [extracellular space] -> ADP [cytosol] + H+ [cytosol] + L-Lysine [cytosol] + Phosphate [cytosol]
   Genes: k141_117_23 or k141_32_17

5. NAabc
   ATP [cytosol] + H2O [cytosol] + Sodium [extracellular space] -> ADP [cytosol] + H+ [cytosol] + Sodium [cytosol] + Phosphate [cytosol]
   Genes: k141_32_52 or k141_75_336

6. PHEabc
   ATP [cytosol] + H2O [cytosol] + L-Phenylalanine [extracellular space] -> ADP [cytosol] + H+ [cytosol] + L-Phenylalanine [cytosol] + Phosphate [cytosol]
   Genes: k141_117_23 or k141_32_17

7. L-serine transport via ABC system (SERabc)
   ATP [cytosol] + H2O [cytosol] + L-Serine [extracellular space] -> ADP [cytosol] + H+ [cytosol] + Phosphate [cytosol] + L-Serine [cytosol]
   Genes: k141_117_23 or k141_32_17

8. L-threonine transport via ABC system (THRabc)
   ATP [cytosol] + H2O [cytosol] + L-Threonine [extracellular space] -> ADP [cytosol] + H+ [cytosol] + Phosphate [cytosol] + L-Threonine [cytosol]
   Genes: k141_117_23 or k141_26_29 or k141_32_17

9. TRPabc
   ATP [cytosol] + H2O [cytosol] + L-Tryptophan [extracellular space] -> ADP [cytosol] + H+ [cytosol] + Phosphate [cytosol] + L-Tryptophan [cytosol]
   Genes: k141_117_23 or k141_32_17

10. TYRabc
   ATP [cytosol] + H2O [cytosol] + L-Tyrosine [extracellular space] -> ADP [cytosol] + H+ [cytosol] + Phosphate [cytosol] + L-Tyrosine [cytosol]
   Genes: k141_117_23 or k141_32_17